AGORA2 Escherichia coli 99 1781: Xenobiotics metabolism
Organism: Escherichia coli 99 1781
36 reactions and 40 genes.

reaction | equation | compartment | EC | gene rule | PMID
2-Aryl-2-methylmalonate carboxy-lyase | 2-Aryl-2-methylmalonate + proton ⇌ 2-Arylpropionate + Carbon dioxide | cytosol | - | WP_001283490.1 or BC65_RS09165 | -
alcophosphamide:NAD+ oxidoreductase | Aldophosphamide + proton + Nicotinamide adenine dinucleotide - reduced ⇌ Alcophosphamide + Nicotinamide adenine dinucleotide | cytosol | - | BC65_RS23630 or BC65_RS15690 or BC65_RS00030 or BC65_RS15565 or BC65_RS21285 or BC65_RS14300 | -
2-carboxybenzaldehyde dehydrogenase | Water + Nicotinamide adenine dinucleotide + o-Formylbenzoic acid ⇌ 2 proton + Nicotinamide adenine dinucleotide - reduced + Phthalate | cytosol | - | BC65_RS04125 or WP_000799956.1 | -
Cyclohexylamine:oxygen oxidoreductase (deaminating) | Cyclohexylamine + Water + O2 → Cyclohexanone + Hydrogen peroxide + Ammonium | cytosol | - | BC65_RS08230 or WP_001094279.1 | -
(1-Hydroxycyclohexan-1-yl)acetyl-CoA cyclohexanone-lyase | (1-Hydroxycyclohexan-1-yl)acetyl-CoA ⇌ Acetyl-CoA + Cyclohexanone + proton | cytosol | - | BC65_RS21150 or WP_001013510.1 | -
cyclohexane-1,2-dione acylhydrolase (decyclizing) | 6-Oxohexanoate + proton ⇌ Cyclohexan-1,2-dione + Water | cytosol | - | BC65_RS10550 | -
cis-2-Chloro-4-carboxymethylenebut-2-en-1,4-olide cis-trans-isomerase | cis-2-Chlorodienelactone ⇌ trans-2-Chlorodienelactone | cytosol | - | BC65_RS10555 or WP_000781198.1 | -
cis-3-Chloro-2-propene-1-ol:NAD+ oxidoreductase | cis-3-Chloro-2-propene-1-ol + Nicotinamide adenine dinucleotide ⇌ cis-3-Chloroallyl aldehyde + proton + Nicotinamide adenine dinucleotide - reduced | cytosol | - | BC65_RS21285 or BC65_RS14300 or BC65_RS23630 or BC65_RS15690 or BC65_RS15565 or BC65_RS00030 | -
Cephalosporin-C acetylhdrolase | Cephalosporin C + Water ⇌ Acetate + Deacetylcephalosporin C + proton | cytosol | - | WP_001301462.1 | -
Dichloromethane chloride-lyase (chloride-hydrolysing) | Dichloromethane + Water ⇌ 2 Hydrochloric Acid + formaldehyde | cytosol | - | BC65_RS02335 or WP_000281680.1 or BC65_RS05795 | -
formaldehyde:NAD+ oxidoreductase (mycothiol-formylating) | formaldehyde + Mycothiol + Nicotinamide adenine dinucleotide ⇌ proton + Nicotinamide adenine dinucleotide - reduced + S-Formylmycothiol | cytosol | - | BC65_RS04125 or WP_000799956.1 | -
5,6-dihydro-5-fluorouracil amidohydrolase | 5,6-Dihydro-5-fluorouracil + Water ⇌ alpha-Fluoro-beta-ureidopropionic acid + proton | cytosol | - | BC65_RS00575 | -
5-deoxy-5-fluorocytidine aminohydrolase | 5-Deoxy-5-fluorocytidine + Water + proton ⇌ 5-Deoxy-5-fluorouridine + Ammonium | cytosol | - | BC65_RS20250 | -
N-Formimino-L-aspartate iminohydrolase | Water + N-Formimino-L-aspartate ⇌ N-Formyl-L-aspartate + Ammonium | cytosol | - | BC65_RS20315 | -
ATP:5-fluorodeoxyuridine 5-phosphotransferase | 5-Fluorodeoxyuridine + ATP ⇌ 5-Fluorodeoxyuridine monophosphate + ADP | cytosol | - | WP_001173673.1 | -
ATP:5-fluorouridine 5-phosphotransferase | 5-Fluorouridine + ATP ⇌ 5-Fluorouridine monophosphate + ADP | cytosol | - | BC65_RS07055 or WP_000808389.1 | -
5-fluorouridine monophosphate:diphosphate phospho-alpha-D-ribosyl-transferase | 5-Fluorouracil + proton + 5-Phospho-alpha-D-ribose 1-diphosphate ⇌ 5-Fluorouridine monophosphate + Diphosphate | cytosol | - | WP_000334221.1 or BC65_RS09735 | -
ATP:guanidinoethyyl-methyl-phosphate phosphotransferase | ATP + Guanidinoethyl methyl phosphate ⇌ ADP + proton + N-Phosphoguanidinoethyl methyl phosphate | cytosol | - | BC65_RS08610 or WP_001688651.1 | -
4-Hydroxybenzoylformate carboxy-lyase | 4-Hydroxybenzoylformate + proton ⇌ 4-Hydroxybenzaldehyde (iJN746) + Carbon dioxide | cytosol | - | BC65_RS12700 | -
Trichloroethanol:NAD+ Oxidoreductase | Chloral Hydrate + proton + Nicotinamide adenine dinucleotide - reduced → Trichloroethanol + Water + Nicotinamide adenine dinucleotide | cytosol | 1.1.1.1 | BC65_RS00030 or BC65_RS15565 or BC65_RS23630 or BC65_RS15690 or BC65_RS21285 or BC65_RS14300 | -
4-Hydroxymethylsalicylaldehyde: NAD+ Oxidoreductase | 2-Hydroxy-4-hydroxymethyl-benzaldehyde + Water + Nicotinamide adenine dinucleotide ⇌ 4-Hydroxymethylsalicylate + 2 proton + Nicotinamide adenine dinucleotide - reduced | cytosol | - | BC65_RS04125 or WP_000799956.1 | -
1-Hydroxy-2-naphthaldehyde: NAD+ Oxidoreductase | 1-Hydroxy-2-naphthaldehyde + Water + Nicotinamide adenine dinucleotide ⇌ 1-Hydroxy-2-naphthoate + 2 proton + Nicotinamide adenine dinucleotide - reduced | cytosol | - | WP_000799956.1 or BC65_RS04125 | -
2-hydroxy-6-oxocyclohexane-1-carbonyl-CoA hydrolase (decyclizing) | 6-Oxo-2-hydroxycyclohexane-1-carboxyl-CoA + Water ⇌ 3-Hydroxypimelyl-CoA + proton | cytosol | - | BC65_RS21135 or BC65_RS10465 | -
4-hydroxy-5-phenyltetrahydro-1,3-oxazin-2-one:NAD+ oxidoreductase | 4-Hydroxy-5-phenyltetrahydro-1,3-oxazin-2-one + Nicotinamide adenine dinucleotide ⇌ 5-Phenyl-1,3-oxazinane-2,4-dione + proton + Nicotinamide adenine dinucleotide - reduced | cytosol | - | BC65_RS15690 or BC65_RS23630 or BC65_RS15565 or BC65_RS00030 or BC65_RS14300 or BC65_RS21285 | -
3-Isopropylbut-3-enoyl-CoA thioesterase | 3-Isopropylbut-3-enoyl-CoA + Water ⇌ 3-Isopropylbut-3-enoic acid + Coenzyme A + 2 proton | cytosol | - | BC65_RS10465 or BC65_RS21135 | -
2-Ketocyclohexane-1-carboxyl-CoA Hydrolase | 2-Oxocyclohexane-1-carbonyl-CoA + Water ⇌ 2 proton + Pimeloyl-CoA | cytosol | - | BC65_RS21135 or BC65_RS10465 | -
ATP:5-methyldeoxycytidine-5-phosphate phosphotransferase | ATP + Deoxy-5-methylcytidylate ⇌ 5-Methyldeoxycytidine diphosphate + ADP | cytosol | - | WP_000224573.1 | -
3-Methylsalicylaldehyde: NAD+ Oxidoreductase | Water + 2-Hydroxy-3-methylbenzaldehyde + Nicotinamide adenine dinucleotide ⇌ 3-Methylsalicylate + 2 proton + Nicotinamide adenine dinucleotide - reduced | cytosol | - | WP_000799956.1 or BC65_RS04125 | -
1-Naphthaldehyde: NAD+ Oxidoreductase | 1-Naphthaldehyde + Water + Nicotinamide adenine dinucleotide ⇌ alpha-Naphthoic acid + 2 proton + Nicotinamide adenine dinucleotide - reduced | cytosol | - | BC65_RS04125 or WP_000799956.1 | -
2-Naphthaldehyde: NAD+ Oxidoreductase | 2-Naphthaldehyde + Water + Nicotinamide adenine dinucleotide ⇌ beta-Naphthoic acid + 2 proton + Nicotinamide adenine dinucleotide - reduced | cytosol | - | WP_000799956.1 or BC65_RS04125 | -
Penicillin hydrolase | Water + Penicillin ⇌ proton + Penicilloic acid | cytosol | - | BC65_RS00575 | -
Penicillin G Hydrolase | Water + Penicillin G → Benzylpenicilloic acid + proton | cytosol | - | BC65_RS00575 | -
2-phenyl-1,3-propanediol monocarbamate:NAD+ oxidoreductase | 2-Phenyl-1,3-propanediol monocarbamate + Nicotinamide adenine dinucleotide ⇌ 3-Carbamoyl-2-phenylpropionaldehyde + proton + Nicotinamide adenine dinucleotide - reduced | cytosol | - | BC65_RS15565 or BC65_RS00030 or BC65_RS23630 or BC65_RS15690 or BC65_RS21285 or BC65_RS14300 | -
trans-3-Chloro-2-propene-1-ol:NAD+ oxidoreductase | Nicotinamide adenine dinucleotide + trans-3-Chloro-2-propene-1-ol ⇌ proton + Nicotinamide adenine dinucleotide - reduced + trans-3-Chloroallyl aldehyde | cytosol | - | BC65_RS15690 or BC65_RS23630 or BC65_RS00030 or BC65_RS15565 or BC65_RS14300 or BC65_RS21285 | -
6-thioinosine 5-monophosphate:NAD+ oxidoreductase | 6-Thioinosine 5-monophosphate + Water + Nicotinamide adenine dinucleotide ⇌ 6-Thioxanthine 5-monophosphate + proton + Nicotinamide adenine dinucleotide - reduced | cytosol | - | WP_001299507.1 | -
ATP:viomycin O-phosphotransferase | ATP + Viomycin ⇌ ADP + proton + O-Phosphoviomycin | cytosol | - | WP_000024297.1 or BC65_RS01135 or BC65_RS17380 or WP_000002907.1 | -